One subsystem of C_beijerinckii_791 (DriesClose/Validation-PaRMMoSaHN), a genome-scale metabolic model of an organism or community that the file does not name: 3 reactions and 4 genes.

reaction | equation | compartment | EC | gene rule | PMID
3-oxoadipate:NAD+ oxidoreductase | H+ + NADH + Maleylacetate => NAD + 3-Oxoadipate | cytosol | 1.3.1.32 | HFBJIN_04055 or HFBJIN_11770 or HFBJIN_13430 or HFBJIN_25270 | -
3-oxoadipate:NADP+ oxidoreductase | H+ + NADPH + Maleylacetate => NADP + 3-Oxoadipate | cytosol | 1.3.1.32 | HFBJIN_04055 or HFBJIN_11770 or HFBJIN_13430 or HFBJIN_25270 | -
maleylacetate reductase | H+ + NADH + 5-Methylmaleylacetate => NAD + 2-Methyl-3-oxoadipate | cytosol | 1.3.1.32 | HFBJIN_04055 or HFBJIN_11770 or HFBJIN_13430 or HFBJIN_25270 | -

Subsystem: 2,4,6-trichlorophenol degradation